One subsystem of KBase model GCF_000009745.1, a genome-scale metabolic model of Vibrio vulnificus YJ016: 20 reactions and 16 genes.
The model file names no subsystems; reactions are grouped by the subsystem or pathway that their identifiers have in BiGG, VMH, KEGG or MetaCyc, so a group may be only a fragment of its pathway.

reaction | equation | compartment | EC | gene rule | PMID
(2S,3S)-3-hydroxy-2-methylbutanoyl-CoA:NAD+ oxidoreductase | NAD + 2-methyl-3-hydroxy-butyryl-CoA ⇌ NADH + H+ + 2-Methylacetoacetyl-CoA | cytosol | 1.1.1.178, 1.1.1.35 | BJE04_RS20590 and BJE04_RS11615 and BJE04_RS20585 and BJE04_RS00400 | -
acetyl-CoA:propanoyl-CoA 2-C-acetyltransferase | Acetyl-CoA + Propionyl-CoA ⇌ CoA + 2-Methylacetoacetyl-CoA | cytosol | 2.3.1.16, 2.3.1.9 | BJE04_RS20605 or (BJE04_RS21325 and BJE04_RS00395 and BJE04_RS11620) | -
2-methylpropanoyl-CoA:enzyme N6-(dihydrolipoyl)lysine S-(2-methylpropanoyl)transferase | Dihydrolipoamide + Isobutyryl-CoA ⇌ CoA + S-(2-Methylpropionyl)-dihydrolipoamide | cytosol | 2.3.1.168 | BJE04_RS20515 | -
rxn07431 | Lipoamide + 2-Methyl-1-hydroxypropyl-TPP ⇌ TPP + S-(2-Methylpropionyl)-dihydrolipoamide | cytosol | 1.2.4.4 | BJE04_RS20505 and BJE04_RS20510 | -
rxn07434 | TPP + H+ + 3MOP → CO2 + 2-Methyl-1-hydroxybutyl-TPP | cytosol | 1.2.4.4 | BJE04_RS20505 and BJE04_RS20510 | -
rxn07435 | Lipoamide + 2-Methyl-1-hydroxybutyl-TPP ⇌ TPP + S-(2-Methylbutanoyl)-dihydrolipoamide-E | cytosol | 1.2.4.4 | BJE04_RS20505 and BJE04_RS20510 | -
rxn07433 | Lipoamide + 3-Methyl-1-hydroxybutyl-TPP ⇌ TPP + S-(3-Methylbutanoyl)-dihydrolipoamide-E | cytosol | 1.2.4.4 | BJE04_RS20505 and BJE04_RS20510 | -
rxn07430 | TPP + H+ + 3-Methyl-2-oxobutanoate → CO2 + 2-Methyl-1-hydroxypropyl-TPP | cytosol | 1.2.4.4 | BJE04_RS20505 and BJE04_RS20510 | -
rxn07432 | TPP + H+ + 4MOP → CO2 + 3-Methyl-1-hydroxybutyl-TPP | cytosol | 1.2.4.4 | BJE04_RS20505 and BJE04_RS20510 | -
3-methylbutanoyl-CoA:enzyme N6-(dihydrolipoyl)lysine S-(3-methylbutanoyl)transferase | Dihydrolipoamide + Isovaleryl-CoA ⇌ CoA + S-(3-Methylbutanoyl)-dihydrolipoamide-E | cytosol | 2.3.1.168 | BJE04_RS20515 | -
(S)-2-methylbutanoyl-CoA:enzyme N6-(dihydrolipoyl)lysine S-(2-methylbutanoyl)transferase | Dihydrolipoamide + 2-Methylbutyryl-CoA ⇌ CoA + S-(2-Methylbutanoyl)-dihydrolipoamide-E | cytosol | 2.3.1.168 | BJE04_RS20515 | -
(S)-3-Hydroxy-3-methylglutaryl-CoA hydro-lyase (trans-3-methylglutaconyl-CoA-forming) | HMG-CoA ⇌ H2O + 3-Methylglutaconyl-CoA | cytosol | 4.2.1.18 | BJE04_RS20625 | -
3-Methylcrotonoyl-CoA:carbon-dioxide ligase (ADP-forming) | ATP + H2CO3 + Dimethylacryloyl-CoA ⇌ ADP + Phosphate + H+ + 3-Methylglutaconyl-CoA | cytosol | 6.4.1.4 | BJE04_RS20620 | -
L-Isoleucine:2-oxoglutarate aminotransferase | 2-Oxoglutarate + L-Isoleucine ⇌ L-Glutamate + 3MOP | cytosol | 2.6.1.42 | BJE04_RS15720 | -
L-Valine:2-oxoglutarate aminotransferase | 2-Oxoglutarate + L-Valine ⇌ L-Glutamate + 3-Methyl-2-oxobutanoate | cytosol | 2.6.1.42, 2.6.1.6 | BJE04_RS15720 | -
L-Leucine:2-oxoglutarate aminotransferase | 2-Oxoglutarate + L-Leucine ⇌ L-Glutamate + 4MOP | cytosol | 2.6.1.42, 2.6.1.6, 2.6.1.67 | BJE04_RS15720 | -
(S)-3-Hydroxyisobutyryl-CoA hydro-lyase | H2O + Methacrylyl-CoA ⇌ (S)-3-Hydroxyisobutyryl-CoA | cytosol | 4.2.1.17 | (BJE04_RS20590 and BJE04_RS20585) or (BJE04_RS11615 and BJE04_RS00400) | -
(2S,3S)-3-Hydroxy-2-methylbutanoyl-CoA hydro-liase | 2-methyl-3-hydroxy-butyryl-CoA ⇌ H2O + Tiglyl-CoA | cytosol | 4.2.1.17 | (BJE04_RS11615 and BJE04_RS00400) or (BJE04_RS20590 and BJE04_RS20585) | -
Branched-chain acyl-CoA dehydrogenase | FADH2 + Tiglyl-CoA → FAD + H+ + 2-Methylbutyryl-CoA | cytosol | 1.3.99.12 | BJE04_RS20595 | -
3-Methylbutanoyl-CoA:(acceptor) 2,3-oxidoreductase | FADH2 + Dimethylacryloyl-CoA → FAD + H+ + Isovaleryl-CoA | cytosol | 1.3.8.4, 1.3.99.10, 1.3.99.3 | BJE04_RS20615 | -

Genes: BJE04_RS20505, BJE04_RS20510, BJE04_RS20595, BJE04_RS20590, BJE04_RS11615, BJE04_RS20585, BJE04_RS00400, BJE04_RS20515, BJE04_RS20625, BJE04_RS15720, BJE04_RS20615, BJE04_RS20620, BJE04_RS20605, BJE04_RS21325, BJE04_RS00395, BJE04_RS11620

Subsystem: Valine, leucine and isoleucine degradation